SRR9205976.asm1 (Gibbons-Lab/2021_microbiome_course_data): Folate biosynthesis
Organism: an organism or community that the file does not name
6 reactions and 3 genes.
The model file names no subsystems; reactions are grouped by the subsystem or pathway that their identifiers have in BiGG, VMH, KEGG or MetaCyc, so a group may be only a fragment of its pathway.

- Folate + H+ + NADH => 7,8-Dihydrofolate + NAD+ in the cytosol. Dihydrofolate:NAD+ oxidoreductase (EC 1.5.1.3), encoded by k141_5_133 or k141_5_134. KEGG R02235; MetaNetX MNXR97399.
- Dihydroneopterin => 2 Amino 4 hydroxy 6 hydroxymethyl 7 8 dihydropteridine + Glycolaldehyde in the cytosol. Dihydroneopterin aldolase, no gene assigned. MetaNetX MNXR138235.
- 2 Amino 4 hydroxy 6 hydroxymethyl 7 8 dihydropteridine + 4-Aminobenzoate => Dihydropteroate + H2O in the cytosol. Dihydropteroate synthase, encoded by k141_26_204. MetaNetX MNXR142732.
- Chorismate + Ammonium => 4-amino-4-deoxychorismate + H2O in the cytosol. PABB (EC 2.6.1.85), no gene assigned. KEGG R05552; MetaNetX MNXR102311.
- Folate + 2 H+ + 2 NADH => 2 NAD+ + 5,6,7,8-Tetrahydrofolate in the cytosol. 5,6,7,8-Tetrahydrofolate:NAD+ oxidoreductase (EC 1.5.1.3), encoded by k141_5_133 or k141_5_134. KEGG R00937; MetaNetX MNXR104809.
- Folate + 2 H+ + 2 NADPH => 2 NADP+ + 5,6,7,8-Tetrahydrofolate in the cytosol. 5,6,7,8-Tetrahydrofolate:NADP+ oxidoreductase (EC 1.5.1.3), encoded by k141_5_133 or k141_5_134. KEGG R00940; MetaNetX MNXR104810.

Genes: k141_5_133, k141_5_134, k141_26_204